One subsystem of EMBL GEMs Sporobacter termitidis DSM 10068, a genome-scale metabolic model of Sporobacter termitidis DSM 10068: 3 reactions and 2 genes.
The model file names no subsystems; reactions are grouped by the subsystem or pathway that their identifiers have in BiGG, VMH, KEGG or MetaCyc, so a group may be only a fragment of its pathway.

- DAMP + DATP <-> 2 DADP in the cytosol. Adenylate kinase (d form), encoded by WP_073076289.1 or WP_073076961.1.
- CMP + CTP <-> 2 CDP in the cytosol. Adenylate kinase, encoded by WP_073076961.1.
- CTP + DCMP <-> CDP + DCDP in the cytosol. Adenylate kinase, encoded by WP_073076961.1.

Genes: WP_073076289.1, WP_073076961.1

Subsystem: Nucleotides